Cyanoamino acid metabolism in Sulfurimonas autotrophica (strain ATCC BAA-671 / DSM 16294 / JCM 11897 / OK10)
Subsystem of Path2Models BMID000000141804, a genome-scale metabolic model of Sulfurimonas autotrophica (strain ATCC BAA-671 / DSM 16294 / JCM 11897 / OK10). It holds 3 reactions and 6 genes.
The model assigns no subsystems; reactions are grouped by the KEGG pathway of their KEGG reaction, so a group may be only a fragment of its pathway. Arrows are two-way because the pipeline did not curate directions.

reaction | equation | compartment | EC | gene rule | PMID
MNXR2619_i: 5,10-Methylenetetrahydrofolate:glycine hydroxymethyltransferase | (6R)-5,10-methylenetetrahydrofolate + H2O + glycine <=> L-serine + (6S)-5,6,7,8-tetrahydrofolate | intracellular | 2.1.2.1 | Saut_1404 or MetaCyc_GH0V_1439_MONOMER | -
MNXR842_i: L-Asparagine amidohydrolase | NH4(+) + L-aspartate(1-) <=> L-asparagine zwitterion + H2O | intracellular | 3.5.1.1, 3.5.1.38, 3.5.5.4 | Saut_1573 or Saut_0117 or MetaCyc_GH0V_1609_MONOMER | -
MNXR844_i: L-aspartate:ammonia ligase (AMP-forming) | H(+) + diphosphate(3-) + AMP + L-asparagine zwitterion <=> NH4(+) + ATP + L-aspartate(1-) | intracellular | 6.3.1.1, 6.3.5.4 | Saut_0117 or Saut_1573 or MetaCyc_GH0V_118_MONOMER | -